Cardiolipin Biosynthesis CL(20:2(11Z,14Z)/14:0/20:2(11Z,14Z)/16:1(9Z)) (SMP0671611)

Organism: Rattus norvegicus
Category: Metabolite Pathway / Metabolic
Propagated by homology from SMP0228932

Summary:
Cardiolipin (CL) is an important component of the inner mitochondrial membrane where it constitutes about 20% of the total lipid composition. It is essential for the optimal function of numerous enzymes that are involved in mitochondrial energy metabolism (Wikipedia). Cardiolipin biosynthesis occurs mainly in the mitochondria, but there also exists an alternative synthesis route for CDP-diacylglycerol that takes place in the endoplasmic reticulum. This second route may supplement this pathway. All membrane-localized enzymes are coloured dark green in the image. First, dihydroxyacetone phosphate (or glycerone phosphate) from glycolysis is used by the cytosolic enzyme glycerol-3-phosphate dehydrogenase [NAD(+)] to synthesize sn-glycerol 3-phosphate. Second, the mitochondrial outer membrane enzyme glycerol-3-phosphate acyltransferase esterifies an acyl-group to the sn-1 position of sn-glycerol 3-phosphate to form 1-acyl-sn-glycerol 3-phosphate (lysophosphatidic acid or LPA). Third, the enzyme 1-acyl-sn-glycerol-3-phosphate acyltransferase converts LPA into phosphatidic acid (PA or 1,2-diacyl-sn-glycerol 3-phosphate) by esterifying an acyl-group to the sn-2 position of the glycerol backbone. PA is then transferred to the inner mitochondrial membrane to continue cardiolipin synthesis. Fourth, magnesium-dependent phosphatidate cytidylyltransferase catalyzes the conversion of PA into CDP-diacylglycerol. Fifth, CDP-diacylglycerol--glycerol-3-phosphate 3-phosphatidyltransferase synthesizes phosphatidylglycerophosphate (PGP). Sixth, phosphatidylglycerophosphatase and protein-tyrosine phosphatase dephosphorylates PGP to form phosphatidylglycerol (PG). Last, cardiolipin synthase catalyzes the synthesis of cardiolipin by transferring a phosphatidyl group from a second CDP-diacylglycerol to PG. It requires a divalent metal cation cofactor.

References:
PMID 15057822, PMID 22673903, PMID 15489334, PMID 15632090